Folate biosynthesis in an organism or community that the file does not name
Subsystem of RXN0569 (YiannisVasilas/Project), a genome-scale metabolic model of an organism or community that the file does not name. It holds 5 reactions and 10 genes.
The model file names no subsystems; reactions are grouped by the subsystem or pathway that their identifiers have in BiGG, VMH, KEGG or MetaCyc, so a group may be only a fragment of its pathway.

reaction | equation | compartment | EC | gene rule | PMID
DHFOR: dihydrofolate reductase | Dihydrofolate + NADP ⇌ Folate + H + NADPH | cytosol | 1.5.1.3 | 132_38 or 132_39 | -
THFOR1: dihydrofolate reductase | Folate + 2 H + 2 NADPH → 2 NADP + Tetrahydrofolate | cytosol | 1.5.1.3 | 132_38 or 132_39 | -
THFGLUS_1: folylpolyglutamate synthetase | ATP + L-Glutamate + Tetrahydrofolate ⇌ ADP + H + Orthophosphate + Tetrahydrofolyl-[Glu](2) | cytosol | 6.3.2.17 | 127_131 or 112_8 or 110_20 | -
10FTHFGLULL: 10-Formyltetrahydrofolate:L-glutamate ligase (ADP-forming) | 10-Formyltetrahydrofolate + ATP + L-Glutamate ⇌ 10-FormyltetrahydrofolylL-glutamate + ADP + H + Orthophosphate | cytosol | 6.3.2.17 | 127_131 or 112_8 or 110_20 | -
AKP1_1: 2-Amino-4-hydroxy-6-(erythro-1,2,3-trihydroxypropyl) dihydropteridine triphosphate phosphohydrolase (alkaline optimum) | 2-Amino-4-hydroxy-6-(erythro-1,2,3-trihydroxypropyl)dihydropteridine + 3 H2O → 2-Amino-4-hydroxy-6-(D-erythro-1,2,3-trihydroxypropyl)-7,8- + 3 H + 3 Orthophosphate | cytosol | 3.1.3.1 | 136_7 or 17_9 or 8_10 or 73_43 or 110_50 | -